Pyrimidine metabolism in Saccharomyces cerevisiae S288C
Subsystem of Model Exported from COBRA Toolbox (hongzhonglu/yeast_GEM_multi_omics_analysis), a genome-scale metabolic model of Saccharomyces cerevisiae S288C. It holds 38 reactions and 28 genes.

1. carbamoyl-phosphate synthase (glutamine-hydrolysing) (r_0250)
   2 ATP + bicarbonate + H2O + L-glutamine -> 2 ADP + carbamoyl phosphate + 2 H+ + L-glutamate + phosphate  (cytoplasm)
   Genes: URA2 [YJL130C] and CPA2 [YJR109C] and CPA1 [YOR303W]

2. aspartate carbamoyltransferase (r_0214)
   carbamoyl phosphate + L-aspartate -> H+ + N-carbamoyl-L-aspartate + phosphate  (cytoplasm)
   Genes: URA2 [YJL130C]

3. dihydroorotase (r_0349)
   (S)-dihydroorotate + H2O <-> H+ + N-carbamoyl-L-aspartate  (cytoplasm)
   Genes: URA4 [YLR420W]

4. dCMP deaminase (r_0326)
   dCMP + H+ + H2O <-> ammonium + dUMP  (cytoplasm)
   Genes: DCD1 [YHR144C]

5. thymidylate synthase (r_1045)
   5,10-methylenetetrahydrofolate + dUMP -> dihydrofolic acid + dTMP  (cytoplasm)
   Genes: CDC21 [YOR074C]

6. uridylate kinase (dUMP) (r_1079)
   ATP + dUMP -> ADP + dUDP  (cytoplasm)
   Genes: URA6 [YKL024C]

7. 5'-nucleotidase (dUMP) (r_1618)
   dUMP + H2O -> 2'-deoxyuridine + phosphate  (cytoplasm)

8. deoxyuridine kinase (ATP:deoxyuridine) (r_1734)
   2'-deoxyuridine + ATP -> ADP + dUMP + H+  (cytoplasm)

9. dihydoorotic acid dehydrogenase (r_0453)
   (S)-dihydroorotate + fumarate -> orotate + succinate  (cytoplasm)
   Genes: URA1 [YKL216W]

10. orotate phosphoribosyltransferase (r_0820)
   diphosphate + orotidine 5'-(dihydrogen phosphate) <-> orotate + PRPP  (cytoplasm)
   Genes: URA5 [YML106W] or URA10 [YMR271C]

11. uracil phosphoribosyltransferase (r_1074)
   PRPP + uracil -> diphosphate + UMP  (cytoplasm)
   Genes: FUR1 [YHR128W]

12. UMP kinase (r_1072)
   ATP + UMP -> ADP + UDP  (cytoplasm)
   Genes: URA6 [YKL024C]

13. nucleoside diphosphatase (r_0791)
   H2O + UDP -> H+ + phosphate + UMP  (cytoplasm)
   Genes: GDA1 [YEL042W]

14. nucleoside-diphosphate kinase (ATP:UDP) (r_0811)
   ATP + UDP -> ADP + UTP  (cytoplasm)
   Genes: YNK1 [YKL067W]

15. CTP synthase (glutamine) (r_0306)
   ATP + H2O + L-glutamine + UTP -> ADP + CTP + 2 H+ + L-glutamate + phosphate  (cytoplasm)
   Genes: URA7 [YBL039C] or URA8 [YJR103W]

16. ribonucleoside-triphosphate reductase (CTP) (r_0971)
   CTP + H+ + TRX1 -> dCTP + H2O + TRX1 disulphide  (cytoplasm)
   Genes: TRX2 [YGR209C]
   Note: alternative MetaNetX ID MNXR137378 (PR #220) | model.S(601,742) curated (PR #222)

17. CTP synthase (NH3) (r_0307)
   ammonium + ATP + UTP -> ADP + CTP + 2 H+ + phosphate  (cytoplasm)
   Genes: URA7 [YBL039C] or URA8 [YJR103W]

18. ribonucleoside-triphosphate reductase (UTP) (r_0973)
   H+ + UTP + TRX1 -> dUTP + H2O + TRX1 disulphide  (cytoplasm)
   Genes: TRX2 [YGR209C]
   Note: alternative MetaNetX ID MNXR137379 (PR #220) | model.S(601,744) curated (PR #222)

19. dUTP diphosphatase (r_0364)
   dUTP + H2O -> diphosphate + dUMP + H+  (cytoplasm)
   Genes: HAM1 [YJR069C] or DUT1 [YBR252W]

20. orotidine-5'-phosphate decarboxylase (r_0821)
   H+ + orotidine 5'-(dihydrogen phosphate) -> CO2 + UMP  (cytoplasm)
   Genes: URA3 [YEL021W]

21. ribonucleotide reductase (r_0977)
   CDP + H+ + TRX1 -> dCDP + H2O + TRX1 disulphide  (cytoplasm)
   Genes: RNR1 [YER070W] or RNR4 [YGR180C] or RNR3 [YIL066C] or RNR2 [YJL026W]
   Note: alternative MetaNetX ID MNXR137339 (PR #220) | model.S(607,748) curated (PR #222)

22. UMP kinase (r_1073)
   ATP + UMP -> ADP + UDP  (cytoplasm)
   Genes: URA6 [YKL024C]

23. uridylate kinase (dUMP) (r_1080)
   ATP + dUMP -> ADP + dUDP  (cytoplasm)
   Genes: URA6 [YKL024C]

24. CMP nucleosidase (r_1690)
   CMP + H2O -> cytosine + ribose-5-phosphate  (cytoplasm)

25. cytosine deaminase (r_0318)
   cytosine + H+ + H2O -> ammonium + uracil  (cytoplasm)
   Genes: FCY1 [YPR062W]

26. yUMP synthetase (r_1095)
   ribose-5-phosphate + uracil <-> H2O + pseudouridine 5'-phosphate  (cytoplasm)
   Genes: DEG1 [YFL001W] or PUS2 [YGL063W] or PUS4 [YNL292W] or PUS1 [YPL212C]

27. pyrimidine-nucleoside phosphorylase (uracil) (r_2031)
   phosphate + uridine <-> alpha-D-ribose 1-phosphate(2-) + uracil  (cytoplasm)

28. cytidylate kinase (CMP) (r_1703)
   ATP + CMP -> ADP + CDP  (cytoplasm)
   Genes: URA6 [YKL024C]

29. nucleoside diphosphate kinase (r_0795)
   ATP + CDP -> ADP + CTP  (cytoplasm)
   Genes: YNK1 [YKL067W]

30. ribonucleotide reductase (r_0976)
   CDP + H+ + TRX1 -> dCDP + H2O + TRX1 disulphide  (cytoplasm)
   Genes: RNR1 [YER070W] or RNR4 [YGR180C] or RNR3 [YIL066C] or RNR2 [YJL026W]
   Note: alternative MetaNetX ID MNXR137339 (PR #220) | model.S(601,747) curated (PR #222)

31. cytidylate kinase (dCMP) (r_1704)
   ATP + dCMP <-> ADP + dCDP  (cytoplasm)
   Genes: URA6 [YKL024C]

32. alkaline phosphatase (r_4357)
   H2O + uridine 2'-phosphate -> phosphate + uridine  (cytoplasm)

33. Uridine 3'-monophosphate phosphohydrolase (r_4359)
   H2O + 3'-UMP -> phosphate + uridine  (cytoplasm)

34. alkaline phosphatase (r_4370)
   H2O + cytidine 2'-phosphate -> cytidine + phosphate  (cytoplasm)

35. deoxynucleotide 3'-phosphatase (r_4413)
   H2O + thymidine 3'-monophosphate -> phosphate + thymidine  (cytoplasm)

36. thymidine kinase (ATP:thymidine) (r_2074)
   ATP + thymidine -> ADP + dTMP + H+  (cytoplasm)

37. nucleotide-specific phosphatase (thymidine 5'-monophosphate) (r_4436)
   H2O + thymidine 5'-monophosphate -> phosphate + thymidine  (cytoplasm)
   Note: added after the Biolog update (PR #149); thymidine 5'-monophosphate_P Source

38. 5-methylcytosine deaminase (r_4764)
   H+ + H2O + 5-methylcytosine -> ammonium + thymine  (cytoplasm)
   Genes: FCY1 [YPR062W]
   Note: New rxns from databases curation (PR #304)

Genes: URA2, CPA2, CPA1, URA7, URA8, FCY1, DCD1, URA4, HAM1, DUT1, URA1, GDA1, YNK1, URA5, URA10, URA3, TRX2, RNR1, RNR4, RNR3, RNR2, CDC21, URA6, FUR1, DEG1, PUS2, PUS4, PUS1